1249652.3 (emmamglass/PATHGENN): Selenocompound metabolism
Organism: Ehrlichia chaffeensis str. Jax
4 reactions and 9 genes.
The model file names no subsystems; reactions are grouped by the subsystem or pathway that their identifiers have in BiGG, VMH, KEGG or MetaCyc, so a group may be only a fragment of its pathway.
Identifiers like talb:FTW19_00855 are KEGG genes, often of other species, which seem to stand in for this genome's matching genes.

1. ATP:selenate adenylyltransferase, EC 2.7.7.4
   Selenate + ATP ⇌ Adenylylselenate + PPi  (cytosol)
   Genes: talb:FTW19_00855 or star:G3545_22785 or cdq:BOQ54_18705 or rpe:RPE_1761

2. Hydrogen selenide:NADP+ oxidoreductase, EC 1.8.1.-, 1.8.1.9
   Selenite + 3 NADPH + 4 H+ ⇌ 3 H2O + 3 NADP + Selenide  (cytosol)
   Genes: ech:ECH_0649 or sali:L593_11230 or mkn:MKAN_27165 or ech:ECH_0735

3. methaneselenol:NADP+ oxidoreductase, EC 1.8.1.9
   Methylselenic acid + 2 NADPH + 3 H+ ⇌ Methaneselenol + 2 H2O + 2 NADP  (cytosol)
   Genes: ech:ECH_0649 or sali:L593_11230 or mkn:MKAN_27165 or ech:ECH_0735

4. 5-methyltetrahydropteroyltri-L-glutamate:L-selenohomocysteine Se-methyltransferase, EC 2.1.1.13, 2.1.1.14
   5-Methyltetrahydropteroyltri-L-glutamate + Selenohomocysteine ⇌ Tetrahydropteroyltri-L-glutamate + Selenomethionine  (cytosol)
   Genes: daa:AKL17_2636